Pathway: Vitamin B6 metabolism - Prochlorococcus marinus MIT 9215
KEGG pathway pmh00750
Organism: Prochlorococcus marinus MIT 9215 (Prokaryotes > Bacteria > Cyanobacteriota > Prochlorococcus)
Projected from a reference pathway through KEGG orthologs, so not all of it need apply to this organism.
Class: Metabolism > Metabolism of cofactors and vitamins

Pyridoxal phosphate biosynthesis, erythrose-4P => pyridoxal-P (module M00124, partly present):
1) D-Erythrose 4-phosphate <=> 4-Phospho-D-erythronate. Reaction R01825. No gene is listed for this step.
2) 4-Phospho-D-erythronate <=> 2-Oxo-3-hydroxy-4-phosphobutanoate. Reaction R04210. No gene is listed for this step.
3) 2-Oxo-3-hydroxy-4-phosphobutanoate <=> O-Phospho-4-hydroxy-L-threonine. Reaction R05085. No gene is listed for this step.
4) O-Phospho-4-hydroxy-L-threonine => 2-Amino-3-oxo-4-phosphonooxybutyrate. O-Phospho-4-hydroxy-L-threonine + NAD+ <=> 2-Amino-3-oxo-4-phosphonooxybutyrate + NADH + H+ (R05681, EC 1.1.1.262). Catalysed by 4-hydroxythreonine-4-phosphate dehydrogenase: pdxA (P9215_00271).
5) 2-Amino-3-oxo-4-phosphonooxybutyrate => 3-Amino-2-oxopropyl phosphate. 2-Amino-3-oxo-4-phosphonooxybutyrate <=> 3-Amino-2-oxopropyl phosphate + CO2 (R07406, EC 1.1.1.262). Catalysed by 4-hydroxythreonine-4-phosphate dehydrogenase: pdxA.
6) 3-Amino-2-oxopropyl phosphate => Pyridoxine phosphate. 3-Amino-2-oxopropyl phosphate + 1-Deoxy-D-xylulose 5-phosphate <=> Pyridoxine phosphate + Orthophosphate + 2 H2O (R05838, EC 2.6.99.2). Catalysed by pyridoxine 5-phosphate synthase: pdxJ (P9215_12431).
7) Pyridoxine phosphate => Pyridoxal phosphate. Pyridoxine phosphate + Oxygen <=> Hydrogen peroxide + Pyridoxal phosphate (R00278, EC 1.4.3.5). Catalysed by pyridoxamine 5'-phosphate oxidase: P9215_15871.

Further reactions:
O-Phospho-4-hydroxy-L-threonine => 4-Hydroxy-L-threonine. O-Phospho-4-hydroxy-L-threonine + H2O <=> 4-Hydroxy-L-threonine + Orthophosphate (R05086, EC 4.2.3.1). Catalysed by threonine synthase: thrC (P9215_19881).
Pyridoxine <=> Pyridoxal. Pyridoxine + NADP+ <=> Pyridoxal + NADPH + H+ (R01708, EC 1.1.1.65). Catalysed by pyridoxine 4-dehydrogenase: tas (P9215_00621).
Pyridoxine <=> Pyridoxal. Pyridoxine + Oxygen <=> Pyridoxal + Hydrogen peroxide (R01711, EC 1.4.3.5). Catalysed by pyridoxamine 5'-phosphate oxidase: P9215_15871.
Pyridoxamine phosphate => Pyridoxal phosphate. Pyridoxamine phosphate + H2O + Oxygen <=> Pyridoxal phosphate + Ammonia + Hydrogen peroxide (R00277, EC 1.4.3.5). Catalysed by pyridoxamine 5'-phosphate oxidase: P9215_15871.
Pyridoxamine <=> Pyridoxal. Pyridoxamine + H2O + Oxygen <=> Pyridoxal + Ammonia + Hydrogen peroxide (R01710, EC 1.4.3.5). Catalysed by pyridoxamine 5'-phosphate oxidase: P9215_15871.
